AGORA2 Enterococcus faecium 1231501: Phenylalanine metabolism
Organism: Enterococcus faecium 1231501
11 reactions and 16 genes.

reaction | equation | compartment | EC | gene rule | PMID
3-deoxy-D-arabino-heptulosonate 7-phosphate synthetase | D-Erythrose 4-phosphate + H2O + Phosphoenolpyruvate -> 2-Dehydro-3-deoxy-D-arabino-heptonate 7-phosphate + phosphate | cytosol | 4.1.2.15 | EFRG_RS09450 and unknown genes | -
3-dehydroquinate synthase | 2-Dehydro-3-deoxy-D-arabino-heptonate 7-phosphate -> 3-Dehydroquinate + phosphate | cytosol | 4.2.3.4 | WP_025476744.1 or EFRG_RS09455 | -
3-dehydroquinate dehydratase, irreversible | 3-Dehydroquinate -> 3-Dehydroshikimate + H2O | cytosol | 4.2.1.10 | EFRG_RS08765 or E6A31_RS09485 [WP_002287741.1] | -
shikimate dehydrogenase | 3-Dehydroshikimate + H+ + NADPH <-> NADP+ + Shikimate | cytosol | 1.1.1.25 | EFRG_RS10420 or WP_002306747.1 | -
shikimate kinase | ATP + Shikimate -> ADP + H+ + Shikimate 5-phosphate | cytosol | 2.7.1.71 | 565658.4.556_1.peg | -
3-phosphoshikimate 1-carboxyvinyltransferase | Phosphoenolpyruvate + Shikimate 5-phosphate <-> 5-O-(1-Carboxyvinyl)-3-phosphoshikimate + phosphate | cytosol | 2.5.1.19 | 565658.4.555_6.peg | -
chorismate synthase | 5-O-(1-Carboxyvinyl)-3-phosphoshikimate -> chorismate + phosphate | cytosol | 4.2.3.5 | 565658.4.553_9.peg | -
chorismate mutase | chorismate -> Prephenate | cytosol | 5.4.99.5 | 565658.4.2017_10.peg | -
L-arogenate:2-oxoglutarate aminotransferase | L-Arogenate + Oxaloacetate <-> L-aspartate + Prephenate | cytosol | 2.6.1.57 | 565658.4.108_21.peg or 565658.4.1168_21.peg or 565658.4.15_18.peg or 565658.4.242_21.peg | -
prephenate dehydratase | H+ + Prephenate -> CO2 + H2O + keto-phenylpyruvate | cytosol | 4.2.1.51 | 565658.4.557_13.peg | -
Phenylalanine Transaminase | 2-Oxoglutarate + L-phenylalanine <-> L-glutamate + keto-phenylpyruvate | cytosol | 2.6.1.1, 2.6.1.42, 2.6.1.5, 2.6.1.57, 2.6.1.58, 2.6.1.9 | 565658.4.108_21.peg or 565658.4.1168_21.peg or 565658.4.15_18.peg or 565658.4.242_21.peg | -

Genes: 565658.4.2017_10.peg, 565658.4.553_9.peg, EFRG_RS09450, WP_025476744.1, EFRG_RS09455, EFRG_RS08765, E6A31_RS09485, 565658.4.108_21.peg, 565658.4.1168_21.peg, 565658.4.15_18.peg, 565658.4.242_21.peg, 565658.4.557_13.peg, 565658.4.555_6.peg, EFRG_RS10420, WP_002306747.1, 565658.4.556_1.peg